AGORA2 Bifidobacterium animalis lactis DSM 10140: Pentose and glucuronate interconversions
Organism: Bifidobacterium animalis lactis DSM 10140
6 reactions and 6 genes.

1. L-arabinitol:NADP oxidoreductase (ABTOXy), EC 1.1.1.21
   L-arabinitol + NADP+ <=> L-arabinose + H+ + NADPH  (cytosol)
   Genes: 555970.12.peg.710
   MetaNetX MNXR757

2. L-arabinose isomerase (ARAI), EC 5.3.1.4
   L-arabinose <=> L-Ribulose  (cytosol)
   Genes: 555970.12.peg.69
   MetaNetX MNXR5440

3. L-ribulose-5-phosphate 3-epimerase (RB5PE), EC 5.1.3.22, 5.-.-.-
   L-Ribulose 5-phosphate <=> L-Xylulose 5-phosphate  (cytosol)
   Genes: 555970.3.795_38.peg
   MetaNetX MNXR5347

4. L-ribulose-phosphate 4-epimerase (RBP4E), EC 5.1.3.4
   L-Ribulose 5-phosphate <=> D-xylulose 5-phosphate(2-)  (cytosol)
   Genes: 555970.12.peg.68
   MetaNetX MNXR4588

5. UDPglucoseNAD+ oxidoreductase (UDPGDr), EC 1.1.1.22
   H2O + 2 NAD+ + UDPglucose <=> 3 H+ + 2 NADH + UDP-D-glucuronate  (cytosol)
   Genes: 555970.12.peg.1405
   MetaNetX MNXR70030

6. xylose isomerase (XYLI1), EC 5.3.1.5
   aldehydo-D-xylose <=> D-xylulose  (cytosol)
   Genes: 555970.12.peg.525
   MetaNetX MNXR93714